De Novo Triacylglycerol Biosynthesis TG(20:3(5Z,8Z,11Z)/22:2(13Z,16Z)/22:5(4Z,7Z,10Z,13Z,16Z)) (SMP0067923, PW068933)

Organism: Mus musculus
Category: Metabolite Pathway / Metabolic
Propagated by homology from SMP0023272

Description
A triglyceride (TG, triacylglycerol, TAG, or triacylglyceride) is an ester derived from glycerol and three fatty acids. Triglycerides are the main constituents of body fat in humans and other animals, as well as vegetable fat. They are also present in the blood to enable the bidirectional transference of adipose fat and blood glucose from the liver, and are a major component of human skin oils (Wikipedia). De novo biosynthesis of triglycerides is also known as the phosphatidic acid pathway, and it is mainly associated with the liver and adipose tissue. All membrane-localized enzymes are coloured dark green in the image. First, dihydroxyacetone phosphate (or glycerone phosphate) from glycolysis is used by the cytosolic enzyme glycerol-3-phosphate dehydrogenase [NAD(+)] to synthesize sn-glycerol 3-phosphate. Second, the mitochondrial outer membrane enzyme glycerol-3-phosphate acyltransferase esterifies an acyl-group to the sn-1 position of sn-glycerol 3-phosphate to form 1-acyl-sn-glycerol 3-phosphate (lysophosphatidic acid or LPA). The next three steps are localized to the endoplasmic reticulum membrane. The enzyme 1-acyl-sn-glycerol-3-phosphate acyltransferase converts LPA into phosphatidic acid (1,2-diacyl-sn-glycerol 3-phosphate) by esterifying an acyl-group to the sn-2 position of the glycerol backbone. Next, magnesium-dependent phosphatidate phosphatase catalyzes the conversion of phosphatidic acid into diacylglycerol. Last, the enzyme diacylglycerol O-acyltransferase synthesizes triacylglycerol from diacylglycerol and a fatty acyl-CoA.

Steps
1. NADH + Dihydroxyacetone phosphate + Hydrogen Ion => NAD + Glycerol 3-phosphate; enzyme: Glycerol-3-phosphate dehydrogenase [NAD(+)], cytoplasmic (Gpd1)
2. Meadoyl-CoA + Glycerol 3-phosphate => Coenzyme A + LPA(20:3(5Z,8Z,11Z)/0:0); enzyme: Glycerol-3-phosphate acyltransferase 1, mitochondrial (Gpam)
3. Transport: LPA(20:3(5Z,8Z,11Z)/0:0) [Mitochondrial Outer Membrane] => LPA(20:3(5Z,8Z,11Z)/0:0) [Endoplasmic Reticulum Membrane]
4. LPA(20:3(5Z,8Z,11Z)/0:0) + Docosadienoyl-CoA => Coenzyme A + PA(20:3(5Z,8Z,11Z)/22:2(13Z,16Z)); enzyme: 1-acyl-sn-glycerol-3-phosphate acyltransferase beta (Agpat2)
5. Water + PA(20:3(5Z,8Z,11Z)/22:2(13Z,16Z)) => DG(20:3(5Z,8Z,11Z)/22:2(13Z,16Z)/0:0) + Phosphate; enzyme: Phosphatidate phosphatase LPIN1 (Lpin1)
6. Osbondoyl-CoA + DG(20:3(5Z,8Z,11Z)/22:2(13Z,16Z)/0:0) => TG(20:3(5Z,8Z,11Z)/22:2(13Z,16Z)/22:5(4Z,7Z,10Z,13Z,16Z)) + Coenzyme A; enzyme: Diacylglycerol O-acyltransferase 1 (Dgat1)

Linked pathways
Glycolysis via Dihydroxyacetone phosphate

Proteins
Diacylglycerol O-acyltransferase 1 (Dgat1, Q9Z2A7); Glycerol-3-phosphate acyltransferase 1, mitochondrial (Gpam, Q61586); Phosphatidate phosphatase LPIN1 (Lpin1, Q91ZP3); 1-acyl-sn-glycerol-3-phosphate acyltransferase beta (Agpat2, Q8K3K7); Glycerol-3-phosphate dehydrogenase [NAD(+)], cytoplasmic (Gpd1, P13707)

Metabolites
Coenzyme A; DG(20:3(5Z,8Z,11Z)/22:2(13Z,16Z)/0:0); Dihydroxyacetone phosphate; Docosadienoyl-CoA; Glycerol 3-phosphate; Hydrogen Ion; LPA(20:3(5Z,8Z,11Z)/0:0); Meadoyl-CoA; NAD; NADH; Osbondoyl-CoA; PA(20:3(5Z,8Z,11Z)/22:2(13Z,16Z)); Phosphate; TG(20:3(5Z,8Z,11Z)/22:2(13Z,16Z)/22:5(4Z,7Z,10Z,13Z,16Z)); Water

References
PMID 8944226, PMID 3027100, PMID 3755721, PMID 3015943, PMID 11792863, PMID 11138012, PMID 16141072